Cardiolipin Biosynthesis CL(i-15:0/19:0/21:0/i-22:0) (SMP0328305)

Organism: Mus musculus
Category: Metabolite Pathway / Metabolic

Description:
Cardiolipin (CL) is an important component of the inner mitochondrial membrane where it constitutes about 20% of the total lipid composition. It is essential for the optimal function of numerous enzymes that are involved in mitochondrial energy metabolism (Wikipedia). Cardiolipin biosynthesis occurs mainly in the mitochondria, but there also exists an alternative synthesis route for CDP-diacylglycerol that takes place in the endoplasmic reticulum. This second route may supplement this pathway. All membrane-localized enzymes are coloured dark green in the image. First, dihydroxyacetone phosphate (or glycerone phosphate) from glycolysis is used by the cytosolic enzyme glycerol-3-phosphate dehydrogenase [NAD(+)] to synthesize sn-glycerol 3-phosphate. Second, the mitochondrial outer membrane enzyme glycerol-3-phosphate acyltransferase esterifies an acyl-group to the sn-1 position of sn-glycerol 3-phosphate to form 1-acyl-sn-glycerol 3-phosphate (lysophosphatidic acid or LPA). Third, the enzyme 1-acyl-sn-glycerol-3-phosphate acyltransferase converts LPA into phosphatidic acid (PA or 1,2-diacyl-sn-glycerol 3-phosphate) by esterifying an acyl-group to the sn-2 position of the glycerol backbone. PA is then transferred to the inner mitochondrial membrane to continue cardiolipin synthesis. Fourth, magnesium-dependent phosphatidate cytidylyltransferase catalyzes the conversion of PA into CDP-diacylglycerol. Fifth, CDP-diacylglycerol--glycerol-3-phosphate 3-phosphatidyltransferase synthesizes phosphatidylglycerophosphate (PGP). Sixth, phosphatidylglycerophosphatase and protein-tyrosine phosphatase dephosphorylates PGP to form phosphatidylglycerol (PG). Last, cardiolipin synthase catalyzes the synthesis of cardiolipin by transferring a phosphatidyl group from a second CDP-diacylglycerol to PG. It requires a divalent metal cation cofactor.

References:
PMID 3027100, PMID 3755721, PMID 3015943, PMID 1721057, PMID 16682971, PMID 16141072